ecModel_batch (SysBioChalmers/EnzymeConstrained_humanModels): Retinol metabolism
Organism: Homo sapiens
173 reactions and 38 genes.

reaction | equation | compartment | EC | gene rule | PMID
(arm) | NADP+ + retinol → pmet_HMR_6632 | endoplasmic reticulum | - | RDH11 or DHRS9 or RDH10 or DHRS3 | -
(No1) | 0.15432 prot_Q8TC12 [extracellular] + pmet_HMR_6632 [endoplasmic reticulum] → H+ [endoplasmic reticulum] + NADPH [endoplasmic reticulum] + retinal [endoplasmic reticulum] | several | - | RDH11 | -
(No1) | H2O [endoplasmic reticulum] + NAD+ [endoplasmic reticulum] + retinal [endoplasmic reticulum] + 1.3959e-06 prot_P00352 [extracellular] → 2 H+ [endoplasmic reticulum] + NADH [endoplasmic reticulum] + retinoate [endoplasmic reticulum] | several | - | ALDH1A1 | -
(reversible) | retinoate → 9-cis-retinoate | endoplasmic reticulum | - | - | -
HMR_6660 | 9-cis-retinoate → retinoate | endoplasmic reticulum | - | - | -
(arm) | H+ + NADPH + O2 + retinoate → pmet_HMR_6658 | endoplasmic reticulum | - | CYP2D6 or CYP3A5 or CYP1B1 or CYP2S1 or CYP4F12 or CYP2B6 | -
(No1) | 2.1786e-05 prot_P10635 [extracellular] + pmet_HMR_6658 [endoplasmic reticulum] → 18-hydroxy-all-trans-retinoate [endoplasmic reticulum] + H2O [endoplasmic reticulum] + NADP+ [endoplasmic reticulum] | several | - | CYP2D6 | -
(No2) | 2.1786e-05 prot_P20815 [extracellular] + pmet_HMR_6658 [endoplasmic reticulum] → 18-hydroxy-all-trans-retinoate [endoplasmic reticulum] + H2O [endoplasmic reticulum] + NADP+ [endoplasmic reticulum] | several | - | CYP3A5 | -
(No3) | 2.1786e-05 prot_Q16678 [extracellular] + pmet_HMR_6658 [endoplasmic reticulum] → 18-hydroxy-all-trans-retinoate [endoplasmic reticulum] + H2O [endoplasmic reticulum] + NADP+ [endoplasmic reticulum] | several | - | CYP1B1 | -
(No4) | 2.1786e-05 prot_Q96SQ9 [extracellular] + pmet_HMR_6658 [endoplasmic reticulum] → 18-hydroxy-all-trans-retinoate [endoplasmic reticulum] + H2O [endoplasmic reticulum] + NADP+ [endoplasmic reticulum] | several | - | CYP2S1 | -
(No5) | 2.1786e-05 prot_Q9HCS2 [extracellular] + pmet_HMR_6658 [endoplasmic reticulum] → 18-hydroxy-all-trans-retinoate [endoplasmic reticulum] + H2O [endoplasmic reticulum] + NADP+ [endoplasmic reticulum] | several | - | CYP4F12 | -
(No6) | 1.177e-05 prot_P20813 [extracellular] + pmet_HMR_6658 [endoplasmic reticulum] → 18-hydroxy-all-trans-retinoate [endoplasmic reticulum] + H2O [endoplasmic reticulum] + NADP+ [endoplasmic reticulum] | several | - | CYP2B6 | -
(No1) | H+ [endoplasmic reticulum] + NADPH [endoplasmic reticulum] + O2 [endoplasmic reticulum] + retinoate [endoplasmic reticulum] + 1.177e-05 prot_O43174 [extracellular] → 4-hydroxy-all-trans-retinoate [endoplasmic reticulum] + H2O [endoplasmic reticulum] + NADP+ [endoplasmic reticulum] | several | - | CYP26A1 | -
(No1) | 4-hydroxy-all-trans-retinoate [endoplasmic reticulum] + NADPH [endoplasmic reticulum] + O2 [endoplasmic reticulum] + 1.177e-05 prot_Q9NR63 [extracellular] → 4-oxo-all-trans-retinoate [endoplasmic reticulum] + H+ [endoplasmic reticulum] + H2O [endoplasmic reticulum] + NADP+ [endoplasmic reticulum] | several | - | CYP26B1 | -
(arm) | retinoate + UDP-glucuronate → pmet_HMR_8713 | endoplasmic reticulum | - | UGT1A1 or UGT1A10 | -
(No1) | 1.9399e-07 prot_P22309 [extracellular] + pmet_HMR_8713 [endoplasmic reticulum] → retinoyl-glucuronide [endoplasmic reticulum] + UDP [endoplasmic reticulum] | several | - | UGT1A1 | -
(No2) | 1.9399e-07 prot_Q9HAW8 [extracellular] + pmet_HMR_8713 [endoplasmic reticulum] → retinoyl-glucuronide [endoplasmic reticulum] + UDP [endoplasmic reticulum] | several | - | UGT1A10 | -
(reversible) (No1) | 2 H+ [endoplasmic reticulum] + NADH [endoplasmic reticulum] + retinoate [endoplasmic reticulum] + 0.0039683 prot_P00352 [extracellular] → 13-cis-retinal [endoplasmic reticulum] + H2O [endoplasmic reticulum] + NAD+ [endoplasmic reticulum] | several | - | ALDH1A1 | -
(No1) | 13-cis-retinal [endoplasmic reticulum] + H2O [endoplasmic reticulum] + NAD+ [endoplasmic reticulum] + 8.4175e-05 prot_P00352 [extracellular] → 2 H+ [endoplasmic reticulum] + NADH [endoplasmic reticulum] + retinoate [endoplasmic reticulum] | several | - | ALDH1A1 | -
(No1) | 13-cis-retinal [endoplasmic reticulum] + H2O [endoplasmic reticulum] + NAD+ [endoplasmic reticulum] + 8.4175e-05 prot_P00352 [extracellular] → 13-cis-retinoate [endoplasmic reticulum] + 2 H+ [endoplasmic reticulum] + NADH [endoplasmic reticulum] | several | - | ALDH1A1 | -
(arm) | 13-cis-retinoate + UDP-glucuronate → pmet_HMR_6680 | endoplasmic reticulum | - | UGT1A6 or UGT1A1 or UGT1A10 or UGT1A4 | -
(No1) | 1.9399e-07 prot_P19224 [extracellular] + pmet_HMR_6680 [endoplasmic reticulum] → 13-cis-retinoyl-beta-D-glucuronide [endoplasmic reticulum] + UDP [endoplasmic reticulum] | several | - | UGT1A6 | -
(No2) | 1.9399e-07 prot_P22309 [extracellular] + pmet_HMR_6680 [endoplasmic reticulum] → 13-cis-retinoyl-beta-D-glucuronide [endoplasmic reticulum] + UDP [endoplasmic reticulum] | several | - | UGT1A1 | -
(No3) | 1.9399e-07 prot_Q9HAW8 [extracellular] + pmet_HMR_6680 [endoplasmic reticulum] → 13-cis-retinoyl-beta-D-glucuronide [endoplasmic reticulum] + UDP [endoplasmic reticulum] | several | - | UGT1A10 | -
(No4) | 1.9399e-07 prot_P22310 [extracellular] + pmet_HMR_6680 [endoplasmic reticulum] → 13-cis-retinoyl-beta-D-glucuronide [endoplasmic reticulum] + UDP [endoplasmic reticulum] | several | - | UGT1A4 | -
(No1) | 13-cis-retinoate [endoplasmic reticulum] + H+ [endoplasmic reticulum] + NADPH [endoplasmic reticulum] + O2 [endoplasmic reticulum] + 1.177e-05 prot_Q9NR63 [extracellular] → 4-oxo-13-cis-retinoate [endoplasmic reticulum] + H2O [endoplasmic reticulum] + NADP+ [endoplasmic reticulum] | several | - | CYP26B1 | -
(arm) | 13-cis-retinoate + UDP-glucuronate → pmet_HMR_8717 | endoplasmic reticulum | - | UGT1A1 or UGT1A10 | -
(No1) | 1.9399e-07 prot_P22309 [extracellular] + pmet_HMR_8717 [endoplasmic reticulum] → 13-cis-retinoyl-glucuronide [endoplasmic reticulum] + UDP [endoplasmic reticulum] | several | - | UGT1A1 | -
(No2) | 1.9399e-07 prot_Q9HAW8 [extracellular] + pmet_HMR_8717 [endoplasmic reticulum] → 13-cis-retinoyl-glucuronide [endoplasmic reticulum] + UDP [endoplasmic reticulum] | several | - | UGT1A10 | -
(reversible) (No1) | 13-cis-retinoate [endoplasmic reticulum] + 2 H+ [endoplasmic reticulum] + NADH [endoplasmic reticulum] + 0.0039683 prot_P00352 [extracellular] → 13-cis-retinal [endoplasmic reticulum] + H2O [endoplasmic reticulum] + NAD+ [endoplasmic reticulum] | several | - | ALDH1A1 | -
(No1) | 13-cis-retinal [endoplasmic reticulum] + H+ [endoplasmic reticulum] + NADPH [endoplasmic reticulum] + O2 [endoplasmic reticulum] + 1.177e-05 prot_O43174 [extracellular] → 4-OH-13-cis-retinal [endoplasmic reticulum] + H2O [endoplasmic reticulum] + NADP+ [endoplasmic reticulum] | several | - | CYP26A1 | -
(No1) | 9-cis-retinoate [endoplasmic reticulum] + NADPH [endoplasmic reticulum] + O2 [endoplasmic reticulum] + 1.177e-05 prot_Q9NR63 [extracellular] → 4-oxo-9-cis-retinoate [endoplasmic reticulum] + H+ [endoplasmic reticulum] + H2O [endoplasmic reticulum] + NADP+ [endoplasmic reticulum] | several | - | CYP26B1 | -
(arm) | 4-oxo-9-cis-retinoate + UDP-glucuronate → pmet_HMR_6669 | endoplasmic reticulum | - | UGT1A6 or UGT1A1 or UGT1A10 or UGT1A4 | -
(No1) | 1.9399e-07 prot_P19224 [extracellular] + pmet_HMR_6669 [endoplasmic reticulum] → 4-oxo-9-cis-retinoyl-beta-glucuronide [endoplasmic reticulum] + UDP [endoplasmic reticulum] | several | - | UGT1A6 | -
(No2) | 1.9399e-07 prot_P22309 [extracellular] + pmet_HMR_6669 [endoplasmic reticulum] → 4-oxo-9-cis-retinoyl-beta-glucuronide [endoplasmic reticulum] + UDP [endoplasmic reticulum] | several | - | UGT1A1 | -
(No3) | 1.9399e-07 prot_Q9HAW8 [extracellular] + pmet_HMR_6669 [endoplasmic reticulum] → 4-oxo-9-cis-retinoyl-beta-glucuronide [endoplasmic reticulum] + UDP [endoplasmic reticulum] | several | - | UGT1A10 | -
(No4) | 1.9399e-07 prot_P22310 [extracellular] + pmet_HMR_6669 [endoplasmic reticulum] → 4-oxo-9-cis-retinoyl-beta-glucuronide [endoplasmic reticulum] + UDP [endoplasmic reticulum] | several | - | UGT1A4 | -
(reversible) (No1) | 9-cis-retinoate [endoplasmic reticulum] + 2 H+ [endoplasmic reticulum] + NADH [endoplasmic reticulum] + 0.0039683 prot_P00352 [extracellular] → 9-cis-retinal [endoplasmic reticulum] + H2O [endoplasmic reticulum] + NAD+ [endoplasmic reticulum] | several | - | ALDH1A1 | -
(No1) | 9-cis-retinal [endoplasmic reticulum] + H2O [endoplasmic reticulum] + NAD+ [endoplasmic reticulum] + 8.4175e-05 prot_P00352 [extracellular] → 9-cis-retinoate [endoplasmic reticulum] + 2 H+ [endoplasmic reticulum] + NADH [endoplasmic reticulum] | several | - | ALDH1A1 | -
(No1) | 9-cis-retinal [endoplasmic reticulum] + H+ [endoplasmic reticulum] + NADPH [endoplasmic reticulum] + O2 [endoplasmic reticulum] + 2.1786e-05 prot_P05177 [extracellular] → 4-OH-9-cis-retinal [endoplasmic reticulum] + H2O [endoplasmic reticulum] + NADP+ [endoplasmic reticulum] | several | - | CYP1A2 | -
(No1) | 4-OH-9-cis-retinal [endoplasmic reticulum] + NADPH [endoplasmic reticulum] + O2 [endoplasmic reticulum] + 2.1786e-05 prot_P05177 [extracellular] → 4-oxo-9-cis-retinal [endoplasmic reticulum] + H+ [endoplasmic reticulum] + H2O [endoplasmic reticulum] + NADP+ [endoplasmic reticulum] | several | - | CYP1A2 | -
(No1) | H+ [endoplasmic reticulum] + NADPH [endoplasmic reticulum] + O2 [endoplasmic reticulum] + retinal [endoplasmic reticulum] + 2.1786e-05 prot_P05177 [extracellular] → 4-OH-retinal [endoplasmic reticulum] + H2O [endoplasmic reticulum] + NADP+ [endoplasmic reticulum] | several | - | CYP1A2 | -
(No2) | 1.1067e-06 prot_Q9BPW9 [extracellular] + pmet_HMR_6632 [endoplasmic reticulum] → H+ [endoplasmic reticulum] + NADPH [endoplasmic reticulum] + retinal [endoplasmic reticulum] | several | - | DHRS9 | -
(No3) | 0.15432 prot_Q8IZV5 [extracellular] + pmet_HMR_6632 [endoplasmic reticulum] → H+ [endoplasmic reticulum] + NADPH [endoplasmic reticulum] + retinal [endoplasmic reticulum] | several | - | RDH10 | -
(No4) | 0.15432 prot_O75911 [extracellular] + pmet_HMR_6632 [endoplasmic reticulum] → H+ [endoplasmic reticulum] + NADPH [endoplasmic reticulum] + retinal [endoplasmic reticulum] | several | - | DHRS3 | -
(arm) | NAD+ + retinol → pmet_HMR_6633 | endoplasmic reticulum | - | RDH5 or SDR16C5 or ADH5 | -
(No1) | 2.2401e-09 prot_Q92781 [extracellular] + pmet_HMR_6633 [endoplasmic reticulum] → H+ [endoplasmic reticulum] + NADH [endoplasmic reticulum] + retinal [endoplasmic reticulum] | several | - | RDH5 | -
(No2) | 0.013889 prot_Q8N3Y7 [extracellular] + pmet_HMR_6633 [endoplasmic reticulum] → H+ [endoplasmic reticulum] + NADH [endoplasmic reticulum] + retinal [endoplasmic reticulum] | several | - | SDR16C5 | -
(No3) | 1.5288e-07 prot_P11766 [extracellular] + pmet_HMR_6633 [endoplasmic reticulum] → H+ [endoplasmic reticulum] + NADH [endoplasmic reticulum] + retinal [endoplasmic reticulum] | several | - | ADH5 | -
(No1) | H+ [endoplasmic reticulum] + NADPH [endoplasmic reticulum] + O2 [endoplasmic reticulum] + retinol [endoplasmic reticulum] + 1.177e-05 prot_Q9NR63 [extracellular] → 4-hydroxyvitamin A1 [endoplasmic reticulum] + H2O [endoplasmic reticulum] + NADP+ [endoplasmic reticulum] | several | - | CYP26B1 | -
(No1) | 4-OH-9-cis-retinal [cytosol] + NADPH [cytosol] + O2 [cytosol] + 2.1786e-05 prot_P05177 [extracellular] → 4-oxo-9-cis-retinal [cytosol] + H+ [cytosol] + H2O [cytosol] + NADP+ [cytosol] | several | - | CYP1A2 | -
HMR_6651 | retinal → 11-cis-retinal | cytosol | - | RBP2 | -
(arm) | 11-cis-retinal + H+ + NADH → pmet_HMR_6638 | cytosol | - | RDH5 or DHRS4 or SDR16C5 or DHRS4L2 or RBP3 | -
(No1) | 2.2401e-09 prot_Q92781 [extracellular] + pmet_HMR_6638 [cytosol] → 11-cis-retinol [cytosol] + NAD+ [cytosol] | several | - | RDH5 | -
HMR_8711 | 11-cis-retinol → retinol | cytosol | - | - | -
(reversible) | retinol → 11-cis-retinol | cytosol | - | - | -
(arm) | 11-cis-retinol + PC-LD pool → pmet_HMR_6639 | cytosol | - | DGAT2 or DGAT1 | -
(No1) | 0.031746 prot_Q96PD7 [extracellular] + pmet_HMR_6639 [cytosol] → 11-cis-retinyl-palmitate [cytosol] + 1-lysolecithin pool [cytosol] | several | - | DGAT2 | -
(reversible) (arm) | 11-cis-retinyl-palmitate + CoA → pmet_HMR_6671_REV | cytosol | - | DGAT2 or DGAT1 | -
(reversible) (No1) | 0.031746 prot_Q96PD7 [extracellular] + pmet_HMR_6671_REV [cytosol] → 11-cis-retinol [cytosol] + palmitoyl-CoA [cytosol] | several | - | DGAT2 | -
(arm) | 11-cis-retinol + palmitoyl-CoA → pmet_HMR_6671 | cytosol | - | DGAT2 or DGAT1 | -
(No1) | 0.00030193 prot_Q96PD7 [extracellular] + pmet_HMR_6671 [cytosol] → 11-cis-retinyl-palmitate [cytosol] + CoA [cytosol] | several | - | DGAT2 | -
(No2) | 0.00030193 prot_O75907 [extracellular] + pmet_HMR_6671 [cytosol] → 11-cis-retinyl-palmitate [cytosol] + CoA [cytosol] | several | - | DGAT1 | -
(reversible) (arm) | 11-cis-retinol + NAD+ → pmet_HMR_6638_REV | cytosol | - | RDH5 or DHRS4 or SDR16C5 or DHRS4L2 or RBP3 | -
(reversible) (No1) | 2.2401e-09 prot_Q92781 [extracellular] + pmet_HMR_6638_REV [cytosol] → 11-cis-retinal [cytosol] + H+ [cytosol] + NADH [cytosol] | several | - | RDH5 | -
(arm) | 11-cis-retinal + H+ + NADPH → pmet_HMR_8709 | cytosol | - | RDH5 or DHRS4 or SDR16C5 or DHRS4L2 or RBP3 | -
(No1) | 2.2401e-09 prot_Q92781 [extracellular] + pmet_HMR_8709 [cytosol] → 11-cis-retinol [cytosol] + NADP+ [cytosol] | several | - | RDH5 | -
(reversible) (arm) | 11-cis-retinol + NADP+ → pmet_HMR_8709_REV | cytosol | - | RDH5 or DHRS4 or SDR16C5 or DHRS4L2 or RBP3 | -
(reversible) (No1) | 2.2401e-09 prot_Q92781 [extracellular] + pmet_HMR_8709_REV [cytosol] → 11-cis-retinal [cytosol] + H+ [cytosol] + NADPH [cytosol] | several | - | RDH5 | -
(reversible) (No2) | 1.1431e-06 prot_Q9BTZ2 [extracellular] + pmet_HMR_8709_REV [cytosol] → 11-cis-retinal [cytosol] + H+ [cytosol] + NADPH [cytosol] | several | - | DHRS4 | -
(reversible) (No3) | 0.013889 prot_Q8N3Y7 [extracellular] + pmet_HMR_8709_REV [cytosol] → 11-cis-retinal [cytosol] + H+ [cytosol] + NADPH [cytosol] | several | - | SDR16C5 | -
(reversible) (No4) | 1.1067e-06 prot_Q6PKH6 [extracellular] + pmet_HMR_8709_REV [cytosol] → 11-cis-retinal [cytosol] + H+ [cytosol] + NADPH [cytosol] | several | - | DHRS4L2 | -
(reversible) (No5) | 1.1431e-06 prot_P10745 [extracellular] + pmet_HMR_8709_REV [cytosol] → 11-cis-retinal [cytosol] + H+ [cytosol] + NADPH [cytosol] | several | - | RBP3 | -
(No2) | 1.5518e-06 prot_Q9BTZ2 [extracellular] + pmet_HMR_8709 [cytosol] → 11-cis-retinol [cytosol] + NADP+ [cytosol] | several | - | DHRS4 | -
(No3) | 0.013889 prot_Q8N3Y7 [extracellular] + pmet_HMR_8709 [cytosol] → 11-cis-retinol [cytosol] + NADP+ [cytosol] | several | - | SDR16C5 | -
(No4) | 1.5518e-06 prot_Q6PKH6 [extracellular] + pmet_HMR_8709 [cytosol] → 11-cis-retinol [cytosol] + NADP+ [cytosol] | several | - | DHRS4L2 | -
(No5) | 1.5518e-06 prot_P10745 [extracellular] + pmet_HMR_8709 [cytosol] → 11-cis-retinol [cytosol] + NADP+ [cytosol] | several | - | RBP3 | -
(reversible) (No2) | 1.1292e-06 prot_Q9BTZ2 [extracellular] + pmet_HMR_6638_REV [cytosol] → 11-cis-retinal [cytosol] + H+ [cytosol] + NADH [cytosol] | several | - | DHRS4 | -
(reversible) (No3) | 0.013889 prot_Q8N3Y7 [extracellular] + pmet_HMR_6638_REV [cytosol] → 11-cis-retinal [cytosol] + H+ [cytosol] + NADH [cytosol] | several | - | SDR16C5 | -
(reversible) (No4) | 1.5288e-07 prot_Q6PKH6 [extracellular] + pmet_HMR_6638_REV [cytosol] → 11-cis-retinal [cytosol] + H+ [cytosol] + NADH [cytosol] | several | - | DHRS4L2 | -
(reversible) (No5) | 1.1292e-06 prot_P10745 [extracellular] + pmet_HMR_6638_REV [cytosol] → 11-cis-retinal [cytosol] + H+ [cytosol] + NADH [cytosol] | several | - | RBP3 | -
(reversible) (No2) | 0.031746 prot_O75907 [extracellular] + pmet_HMR_6671_REV [cytosol] → 11-cis-retinol [cytosol] + palmitoyl-CoA [cytosol] | several | - | DGAT1 | -
(No2) | 0.031746 prot_O75907 [extracellular] + pmet_HMR_6639 [cytosol] → 11-cis-retinyl-palmitate [cytosol] + 1-lysolecithin pool [cytosol] | several | - | DGAT1 | -
(arm) | NADP+ + retinol → pmet_HMR_6630 | cytosol | - | RDH11 or DHRS9 or RDH10 or DHRS3 | -
(No1) | pmet_HMR_6630 [cytosol] + 0.15432 prot_Q8TC12 [extracellular] → H+ [cytosol] + NADPH [cytosol] + retinal [cytosol] | several | - | RDH11 | -
(reversible) | retinal → 13-cis-retinal | cytosol | - | - | -
HMR 6672 | 13-cis-retinal → retinal | cytosol | - | - | -
(reversible) | PE-LD pool + retinal → APE + H+ + H2O | cytosol | - | - | -
HMR_6690 | APE + H+ + H2O → PE-LD pool + retinal | cytosol | - | - | -
(reversible) | APE + H+ + retinal → A2PE-H2 + H2O | cytosol | - | - | -
HMR_6691 | A2PE-H2 + H2O → APE + H+ + retinal | cytosol | - | - | -
(reversible) | retinal → 9-cis-retinal | cytosol | - | - | -
HMR_8702 | 9-cis-retinal → retinal | cytosol | - | - | -
(reversible) | H2O + NADP+ + retinal → 2 H+ + NADPH + retinoate | cytosol | - | - | -
HMR_8698 | 2 H+ + NADPH + retinoate → H2O + NADP+ + retinal | cytosol | - | - | -
(No1) | H2O [cytosol] + NAD+ [cytosol] + retinal [cytosol] + 1.3959e-06 prot_P00352 [extracellular] → 2 H+ [cytosol] + NADH [cytosol] + retinoate [cytosol] | several | - | ALDH1A1 | -
(reversible) | retinoate → 9-cis-retinoate | cytosol | - | - | -
HMR_6659 | 9-cis-retinoate → retinoate | cytosol | - | - | -
(arm) | H+ + NADPH + O2 + retinoate → pmet_HMR_6657 | cytosol | - | CYP2D6 or CYP3A5 or CYP1B1 or CYP2S1 or CYP4F12 or CYP2B6 | -
(No1) | 2.1786e-05 prot_P10635 [extracellular] + pmet_HMR_6657 [cytosol] → 18-hydroxy-all-trans-retinoate [cytosol] + H2O [cytosol] + NADP+ [cytosol] | several | - | CYP2D6 | -
(No2) | 2.1786e-05 prot_P20815 [extracellular] + pmet_HMR_6657 [cytosol] → 18-hydroxy-all-trans-retinoate [cytosol] + H2O [cytosol] + NADP+ [cytosol] | several | - | CYP3A5 | -
(No3) | 2.1786e-05 prot_Q16678 [extracellular] + pmet_HMR_6657 [cytosol] → 18-hydroxy-all-trans-retinoate [cytosol] + H2O [cytosol] + NADP+ [cytosol] | several | - | CYP1B1 | -
(No4) | 2.1786e-05 prot_Q96SQ9 [extracellular] + pmet_HMR_6657 [cytosol] → 18-hydroxy-all-trans-retinoate [cytosol] + H2O [cytosol] + NADP+ [cytosol] | several | - | CYP2S1 | -
(No5) | 2.1786e-05 prot_Q9HCS2 [extracellular] + pmet_HMR_6657 [cytosol] → 18-hydroxy-all-trans-retinoate [cytosol] + H2O [cytosol] + NADP+ [cytosol] | several | - | CYP4F12 | -
(No6) | 1.177e-05 prot_P20813 [extracellular] + pmet_HMR_6657 [cytosol] → 18-hydroxy-all-trans-retinoate [cytosol] + H2O [cytosol] + NADP+ [cytosol] | several | - | CYP2B6 | -
(No1) | H+ [cytosol] + NADPH [cytosol] + O2 [cytosol] + retinoate [cytosol] + 1.177e-05 prot_O43174 [extracellular] → 4-hydroxy-all-trans-retinoate [cytosol] + H2O [cytosol] + NADP+ [cytosol] | several | - | CYP26A1 | -
(No1) | 4-hydroxy-all-trans-retinoate [cytosol] + NADPH [cytosol] + O2 [cytosol] + 1.177e-05 prot_Q9NR63 [extracellular] → 4-oxo-all-trans-retinoate [cytosol] + H+ [cytosol] + H2O [cytosol] + NADP+ [cytosol] | several | - | CYP26B1 | -
(No1) | 9-cis-retinoate [cytosol] + NADPH [cytosol] + O2 [cytosol] + 1.177e-05 prot_Q9NR63 [extracellular] → 4-oxo-9-cis-retinoate [cytosol] + H+ [cytosol] + H2O [cytosol] + NADP+ [cytosol] | several | - | CYP26B1 | -
(arm) | 4-oxo-9-cis-retinoate + UDP-glucuronate → pmet_HMR_6668 | cytosol | - | UGT1A6 or UGT1A1 or UGT1A10 or UGT1A4 | -
(No1) | 1.9399e-07 prot_P19224 [extracellular] + pmet_HMR_6668 [cytosol] → 4-oxo-9-cis-retinoyl-beta-glucuronide [cytosol] + UDP [cytosol] | several | - | UGT1A6 | -
(reversible) (arm) | 4-oxo-9-cis-retinoyl-beta-glucuronide + UDP → pmet_HMR_6668_REV | cytosol | - | UGT1A6 or UGT1A1 or UGT1A10 or UGT1A4 | -
(reversible) (No1) | 1.9399e-07 prot_P19224 [extracellular] + pmet_HMR_6668_REV [cytosol] → 4-oxo-9-cis-retinoate [cytosol] + UDP-glucuronate [cytosol] | several | - | UGT1A6 | -
(arm) | 13-cis-retinoate + UDP-glucuronate → pmet_HMR_6679 | cytosol | - | UGT1A6 or UGT1A1 or UGT1A10 or UGT1A4 | -
(No1) | 1.9399e-07 prot_P19224 [extracellular] + pmet_HMR_6679 [cytosol] → 13-cis-retinoyl-glucuronide [cytosol] + UDP [cytosol] | several | - | UGT1A6 | -
(No2) | 1.9399e-07 prot_P22309 [extracellular] + pmet_HMR_6679 [cytosol] → 13-cis-retinoyl-glucuronide [cytosol] + UDP [cytosol] | several | - | UGT1A1 | -
(No3) | 1.9399e-07 prot_Q9HAW8 [extracellular] + pmet_HMR_6679 [cytosol] → 13-cis-retinoyl-glucuronide [cytosol] + UDP [cytosol] | several | - | UGT1A10 | -
(No4) | 1.9399e-07 prot_P22310 [extracellular] + pmet_HMR_6679 [cytosol] → 13-cis-retinoyl-glucuronide [cytosol] + UDP [cytosol] | several | - | UGT1A4 | -
(reversible) (No2) | 1.9399e-07 prot_P22309 [extracellular] + pmet_HMR_6668_REV [cytosol] → 4-oxo-9-cis-retinoate [cytosol] + UDP-glucuronate [cytosol] | several | - | UGT1A1 | -
(reversible) (No3) | 1.9399e-07 prot_Q9HAW8 [extracellular] + pmet_HMR_6668_REV [cytosol] → 4-oxo-9-cis-retinoate [cytosol] + UDP-glucuronate [cytosol] | several | - | UGT1A10 | -
(reversible) (No4) | 1.9399e-07 prot_P22310 [extracellular] + pmet_HMR_6668_REV [cytosol] → 4-oxo-9-cis-retinoate [cytosol] + UDP-glucuronate [cytosol] | several | - | UGT1A4 | -
(No2) | 1.9399e-07 prot_P22309 [extracellular] + pmet_HMR_6668 [cytosol] → 4-oxo-9-cis-retinoyl-beta-glucuronide [cytosol] + UDP [cytosol] | several | - | UGT1A1 | -
(No3) | 1.9399e-07 prot_Q9HAW8 [extracellular] + pmet_HMR_6668 [cytosol] → 4-oxo-9-cis-retinoyl-beta-glucuronide [cytosol] + UDP [cytosol] | several | - | UGT1A10 | -
(No4) | 1.9399e-07 prot_P22310 [extracellular] + pmet_HMR_6668 [cytosol] → 4-oxo-9-cis-retinoyl-beta-glucuronide [cytosol] + UDP [cytosol] | several | - | UGT1A4 | -
(arm) | 9-cis-retinal + H+ + NADH → pmet_HMR_6644 | cytosol | - | RDH5 or DHRS4 or SDR16C5 or DHRS4L2 or RBP3 | -
(No1) | 2.2401e-09 prot_Q92781 [extracellular] + pmet_HMR_6644 [cytosol] → 9-cis-retinol [cytosol] + NAD+ [cytosol] | several | - | RDH5 | -
(reversible) (arm) | 9-cis-retinol + NAD+ → pmet_HMR_6644_REV | cytosol | - | RDH5 or DHRS4 or SDR16C5 or DHRS4L2 or RBP3 | -
(reversible) (No1) | 2.2401e-09 prot_Q92781 [extracellular] + pmet_HMR_6644_REV [cytosol] → 9-cis-retinal [cytosol] + H+ [cytosol] + NADH [cytosol] | several | - | RDH5 | -
(reversible) (No2) | 1.1292e-06 prot_Q9BTZ2 [extracellular] + pmet_HMR_6644_REV [cytosol] → 9-cis-retinal [cytosol] + H+ [cytosol] + NADH [cytosol] | several | - | DHRS4 | -
(reversible) (No3) | 0.013889 prot_Q8N3Y7 [extracellular] + pmet_HMR_6644_REV [cytosol] → 9-cis-retinal [cytosol] + H+ [cytosol] + NADH [cytosol] | several | - | SDR16C5 | -
(reversible) (No4) | 1.5288e-07 prot_Q6PKH6 [extracellular] + pmet_HMR_6644_REV [cytosol] → 9-cis-retinal [cytosol] + H+ [cytosol] + NADH [cytosol] | several | - | DHRS4L2 | -
(reversible) (No5) | 1.1292e-06 prot_P10745 [extracellular] + pmet_HMR_6644_REV [cytosol] → 9-cis-retinal [cytosol] + H+ [cytosol] + NADH [cytosol] | several | - | RBP3 | -
(No2) | 0.0039683 prot_Q9BTZ2 [extracellular] + pmet_HMR_6644 [cytosol] → 9-cis-retinol [cytosol] + NAD+ [cytosol] | several | - | DHRS4 | -
(No3) | 0.013889 prot_Q8N3Y7 [extracellular] + pmet_HMR_6644 [cytosol] → 9-cis-retinol [cytosol] + NAD+ [cytosol] | several | - | SDR16C5 | -
(No4) | 5.4466e-07 prot_Q6PKH6 [extracellular] + pmet_HMR_6644 [cytosol] → 9-cis-retinol [cytosol] + NAD+ [cytosol] | several | - | DHRS4L2 | -
(No5) | 0.0039683 prot_P10745 [extracellular] + pmet_HMR_6644 [cytosol] → 9-cis-retinol [cytosol] + NAD+ [cytosol] | several | - | RBP3 | -
HMR_6692 | A2PE-H2 + FAD → A2PE + FADH2 | cytosol | - | - | -
HMR_6693 | A2PE + H2O → N-retinylidene-N-retinylethanolamine + phosphatidate-LD-PE pool | cytosol | - | - | -
(reversible) | N-retinylidene-N-retinylethanolamine + phosphatidate-LD-PE pool → A2PE + H2O | cytosol | - | - | -
(reversible) | A2PE + FADH2 → A2PE-H2 + FAD | cytosol | - | - | -
(No1) | 13-cis-retinal [cytosol] + H2O [cytosol] + NAD+ [cytosol] + 8.4175e-05 prot_P00352 [extracellular] → 13-cis-retinoate [cytosol] + 2 H+ [cytosol] + NADH [cytosol] | several | - | ALDH1A1 | -
(No1) | 13-cis-retinoate [cytosol] + H+ [cytosol] + NADPH [cytosol] + O2 [cytosol] + 1.177e-05 prot_Q9NR63 [extracellular] → 5,8-epoxy-13-cis-retinoate [cytosol] + H2O [cytosol] + NADP+ [cytosol] | several | - | CYP26B1 | -
(reversible) (No1) | 13-cis-retinoate [cytosol] + 2 H+ [cytosol] + NADH [cytosol] + 0.0039683 prot_P00352 [extracellular] → 13-cis-retinal [cytosol] + H2O [cytosol] + NAD+ [cytosol] | several | - | ALDH1A1 | -
(No1) | 13-cis-retinal [cytosol] + H+ [cytosol] + NADPH [cytosol] + O2 [cytosol] + 1.177e-05 prot_O43174 [extracellular] → 4-OH-13-cis-retinal [cytosol] + H2O [cytosol] + NADP+ [cytosol] | several | - | CYP26A1 | -
(No1) | 13-cis-retinal [cytosol] + H+ [cytosol] + NADH [cytosol] + 2.2401e-09 prot_Q92781 [extracellular] → 13-cis-retinol [cytosol] + NAD+ [cytosol] | several | - | RDH5 | -
(reversible) (No1) | 13-cis-retinol [cytosol] + NAD+ [cytosol] + 2.2401e-09 prot_Q92781 [extracellular] → 13-cis-retinal [cytosol] + H+ [cytosol] + NADH [cytosol] | several | - | RDH5 | -
(No2) | pmet_HMR_6630 [cytosol] + 1.1067e-06 prot_Q9BPW9 [extracellular] → H+ [cytosol] + NADPH [cytosol] + retinal [cytosol] | several | - | DHRS9 | -
(No3) | 0.15432 prot_Q8IZV5 [extracellular] + pmet_HMR_6630 [cytosol] → H+ [cytosol] + NADPH [cytosol] + retinal [cytosol] | several | - | RDH10 | -
(No4) | pmet_HMR_6630 [cytosol] + 0.15432 prot_O75911 [extracellular] → H+ [cytosol] + NADPH [cytosol] + retinal [cytosol] | several | - | DHRS3 | -
(arm) | NAD+ + retinol → pmet_HMR_6631 | cytosol | - | RDH5 or SDR16C5 or ADH5 | -
(No1) | pmet_HMR_6631 [cytosol] + 2.2401e-09 prot_Q92781 [extracellular] → H+ [cytosol] + NADH [cytosol] + retinal [cytosol] | several | - | RDH5 | -
(No2) | 0.013889 prot_Q8N3Y7 [extracellular] + pmet_HMR_6631 [cytosol] → H+ [cytosol] + NADH [cytosol] + retinal [cytosol] | several | - | SDR16C5 | -
(No3) | 1.5288e-07 prot_P11766 [extracellular] + pmet_HMR_6631 [cytosol] → H+ [cytosol] + NADH [cytosol] + retinal [cytosol] | several | - | ADH5 | -
(No1) | NADPH [cytosol] + O2 [cytosol] + retinol [cytosol] + 1.177e-05 prot_O43174 [extracellular] → 4-oxoretinol [cytosol] + H+ [cytosol] + H2O [cytosol] + NADP+ [cytosol] | several | - | CYP26A1 | -
(arm) | PC-LD pool + retinol → pmet_HMR_6635 | cytosol | - | DGAT2 or DGAT1 | -
(No1) | 0.031746 prot_Q96PD7 [extracellular] + pmet_HMR_6635 [cytosol] → 1-lysolecithin pool [cytosol] + retinyl-ester [cytosol] | several | - | DGAT2 | -
(arm) | H2O + retinyl-ester → pmet_HMR_6636 | cytosol | - | PNPLA4 or LIPE or LIPG or AADAC or DAGLA or RBP4 or DAGLB or CES3 or CES2 or PNPLA2 or PNLIPRP2 | -
(No1) | 3.1095e-08 prot_P41247 [extracellular] + pmet_HMR_6636 [cytosol] → fatty acid-retinol pool [cytosol] + retinol [cytosol] | several | - | PNPLA4 | -
(No1) | H+ [cytosol] + NADPH [cytosol] + O2 [cytosol] + retinol [cytosol] + 1.177e-05 prot_Q9NR63 [extracellular] → 4-hydroxyvitamin A1 [cytosol] + H2O [cytosol] + NADP+ [cytosol] | several | - | CYP26B1 | -
(No2) | 3.4722e-07 prot_Q05469 [extracellular] + pmet_HMR_6636 [cytosol] → fatty acid-retinol pool [cytosol] + retinol [cytosol] | several | - | LIPE | -
(No3) | 3.1095e-08 prot_Q9Y5X9 [extracellular] + pmet_HMR_6636 [cytosol] → fatty acid-retinol pool [cytosol] + retinol [cytosol] | several | - | LIPG | -
(No4) | 3.1095e-08 prot_P22760 [extracellular] + pmet_HMR_6636 [cytosol] → fatty acid-retinol pool [cytosol] + retinol [cytosol] | several | - | AADAC | -
(No5) | 4.2735e-08 prot_Q9Y4D2 [extracellular] + pmet_HMR_6636 [cytosol] → fatty acid-retinol pool [cytosol] + retinol [cytosol] | several | - | DAGLA | -
(No6) | pmet_HMR_6636 [cytosol] + 4.2735e-08 prot_P02753 [extracellular] → fatty acid-retinol pool [cytosol] + retinol [cytosol] | several | - | RBP4 | -
(No7) | 4.2735e-08 prot_Q8NCG7 [extracellular] + pmet_HMR_6636 [cytosol] → fatty acid-retinol pool [cytosol] + retinol [cytosol] | several | - | DAGLB | -
(No8) | 4.2669e-07 prot_Q6UWW8 [extracellular] + pmet_HMR_6636 [cytosol] → fatty acid-retinol pool [cytosol] + retinol [cytosol] | several | - | CES3 | -
(No9) | 4.2669e-07 prot_O00748 [extracellular] + pmet_HMR_6636 [cytosol] → fatty acid-retinol pool [cytosol] + retinol [cytosol] | several | - | CES2 | -
(No10) | 3.1095e-08 prot_Q96AD5 [extracellular] + pmet_HMR_6636 [cytosol] → fatty acid-retinol pool [cytosol] + retinol [cytosol] | several | - | PNPLA2 | -
(No11) | 3.1095e-08 prot_P54317 [extracellular] + pmet_HMR_6636 [cytosol] → fatty acid-retinol pool [cytosol] + retinol [cytosol] | several | - | PNLIPRP2 | -
(No2) | 0.031746 prot_O75907 [extracellular] + pmet_HMR_6635 [cytosol] → 1-lysolecithin pool [cytosol] + retinyl-ester [cytosol] | several | - | DGAT1 | -
(No2) | 0.00021044 prot_Q9BTZ2 [extracellular] + pmet_HMR_6638 [cytosol] → 11-cis-retinol [cytosol] + NAD+ [cytosol] | several | - | DHRS4 | -
(No3) | 0.013889 prot_Q8N3Y7 [extracellular] + pmet_HMR_6638 [cytosol] → 11-cis-retinol [cytosol] + NAD+ [cytosol] | several | - | SDR16C5 | -
(No4) | pmet_HMR_6638 [cytosol] + 5.4466e-07 prot_Q6PKH6 [extracellular] → 11-cis-retinol [cytosol] + NAD+ [cytosol] | several | - | DHRS4L2 | -
(No5) | pmet_HMR_6638 [cytosol] + 0.00021044 prot_P10745 [extracellular] → 11-cis-retinol [cytosol] + NAD+ [cytosol] | several | - | RBP3 | -